Tryptophan metabolism in Butyricicoccus sp. N54.MGS-46
Subsystem of 1828556.0 (lanl/friendlyNets), a genome-scale metabolic model of Butyricicoccus sp. N54.MGS-46. It holds 3 reactions and 2 genes.
The model file names no subsystems; reactions are grouped by the subsystem or pathway that their identifiers have in BiGG, VMH, KEGG or MetaCyc, so a group may be only a fragment of its pathway.

1. L-tryptophan indole-lyase (deaminating; pyruvate-forming) (rxn00473_c0), EC 4.1.99.1
   L-Tryptophan + H2O -> indol + NH3 + Pyruvate  (cytosol)
   Genes: WP_118285444.1

2. Indole-3-acetamide amidohydrolase (rxn02222_c0), EC 3.5.1.4
   Indole-3-acetamide + H2O -> Indoleacetate + NH3  (cytosol)
   Genes: WP_270477334.1

3. rxn02989 (rxn02989_c0)
   2-Amino-3-carboxymuconate semialdehyde -> Quinolinate + H2O  (cytosol)